One subsystem of mitocore_updated_15_04 (prashantbajpai/metabolic-model-of-mitochondria), a genome-scale metabolic model of Homo sapiens: 83 reactions and 2 genes.
The model file names no subsystems; reactions are grouped by the subsystem or pathway that their identifiers have in BiGG, VMH, KEGG or MetaCyc, so a group may be only a fragment of its pathway.

1. C160CPT1 Palmitoyl-CoA + L-Carnitine --> CoA + L-Palmitoylcarnitine, EC 2.3.1.21
   L-Carnitine + Palmitoyl-CoA => CoA + L-Palmitoylcarnitine  (cytosol)
   Genes: CPT1B

2. C160 Transport into the Mitochondria
   L-Palmitoylcarnitine [cytosol] => L-Palmitoylcarnitine [mitochondrion]

3. C160CPT2 CoA + L-Palmitoylcarnitine --> Palmitoyl-CoA + L-Carnitine, EC 2.3.1.21
   CoA + L-Palmitoylcarnitine => L-Carnitine + Palmitoyl-CoA  (mitochondrion)
   Genes: CPT2

4. Carnitine O-Aceyltransferase, Mitochondrial
   CoA + Propionyl-carnitine <=> L-Carnitine + Propanoyl-CoA  (mitochondrion)

5. Carnitine O-Palmitoyltransferase
   Adrenyl coenzyme A + L-Carnitine => Adrenyl carnitine + CoA  (cytosol)

6. Transport into the Mitochondria (Carnitine)
   Adrenyl carnitine [cytosol] => Adrenyl carnitine [mitochondrion]

7. Carnitine Transferase
   Adrenyl carnitine + CoA => Adrenyl coenzyme A + L-Carnitine  (mitochondrion)

8. Carnitine Transferase
   Arachidyl coenzyme A + L-Carnitine => Arachidyl carnitine + CoA  (cytosol)

9. Transport into the Mitochondria (Carnitine)
   Arachidyl carnitine [cytosol] => Arachidyl carnitine [mitochondrion]

10. Carnitine Transferase
   Arachidyl carnitine + CoA => Arachidyl coenzyme A + L-Carnitine  (mitochondrion)

11. Production of Palmitoleoylcarnitine
   L-Carnitine + Hexadecenoyl-CoA (n-C16:1CoA) => CoA + Hexadecenoyl carnitine  (cytosol)

12. C161 Transport into the Mitochondria
   Hexadecenoyl carnitine [cytosol] => Hexadecenoyl carnitine [mitochondrion]

13. Transport of Hexadecenoyl Coenzyme A into Mitochondrial Matrix
   CoA + Hexadecenoyl carnitine => L-Carnitine + Hexadecenoyl-CoA (n-C16:1CoA)  (mitochondrion)

14. Carnitine O-Palmitoyltransferase
   L-Carnitine + Trans-Hexadec-2-enoyl-CoA => CoA + Trans-Hexadec-2-enoyl carnitine  (cytosol)

15. C161 Transport into the Mitochondria
   Trans-Hexadec-2-enoyl carnitine [cytosol] => Trans-Hexadec-2-enoyl carnitine [mitochondrion]

16. C161 Transport into the Mitochondria
   CoA + Trans-Hexadec-2-enoyl carnitine => L-Carnitine + Trans-Hexadec-2-enoyl-CoA  (mitochondrion)

17. Production of Stearoylcarnitine
   L-Carnitine + Stearoyl-CoA (n-C18:0CoA) => CoA + Stearoylcarnitine  (cytosol)

18. C180 Transport into the Mitochondria
   Stearoylcarnitine [cytosol] => Stearoylcarnitine [mitochondrion]

19. Carnitine O-Stearoyl Transferase
   CoA + Stearoylcarnitine => L-Carnitine + Stearoyl-CoA (n-C18:0CoA)  (mitochondrion)

20. Transport of Octadecenoyl Coenzyme A into Mitochondrial Matrix
   L-Carnitine + Octadecenoyl-CoA (n-C18:1CoA) => CoA + Octadecenoyl carnitine  (cytosol)

21. C181 Transport into the Mitochondria
   Octadecenoyl carnitine [cytosol] => Octadecenoyl carnitine [mitochondrion]

22. Transport of Octadecenoyl Coenzyme A into Mitochondrial Matrix
   CoA + Octadecenoyl carnitine => L-Carnitine + Octadecenoyl-CoA (n-C18:1CoA)  (mitochondrion)

23. Carnitine C20:4 Transferase
   C20:4-CoA + L-Carnitine => C20:4 carnitine + CoA  (cytosol)

24. Arachidonic Acid Transport into the Mitochondria
   C20:4 carnitine [cytosol] => C20:4 carnitine [mitochondrion]

25. Arachidonic Acid Transport into the Mitochondria
   C20:4 carnitine + CoA => C20:4-CoA + L-Carnitine  (mitochondrion)

26. Carnitine C22:6 Transferase
   Cervonyl coenzyme A + L-Carnitine => Cervonyl carnitine + CoA  (cytosol)

27. C226 Transport into the Mitochondria
   Cervonyl carnitine [cytosol] => Cervonyl carnitine [mitochondrion]

28. C226 Transport into the Mitochondria
   Cervonyl carnitine + CoA => Cervonyl coenzyme A + L-Carnitine  (mitochondrion)

29. Carnitine O-Palmitoyltransferase
   Clupanodonyl CoA + L-Carnitine => Clupanodonyl carnitine + CoA  (cytosol)

30. Transport into the Mitochondria (Carnitine)
   Clupanodonyl carnitine [cytosol] => Clupanodonyl carnitine [mitochondrion]

31. Carnitine Transferase
   Clupanodonyl carnitine + CoA => Clupanodonyl CoA + L-Carnitine  (mitochondrion)

32. Carnitine O-Acetyltransferase, EC 2.3.1.7
   Acetyl-CoA + L-Carnitine <=> O Acetylcarnitine C9H17NO4 + CoA  (cytosol)

33. Carnitine O-Palmitoyltransferase
   L-Carnitine + Docosa-4,7,10,13,16-pentaenoyl coenzyme A => CoA + Docosa-4,7,10,13,16-pentaenoyl carnitine  (cytosol)

34. Transport into the Mitochondria (Carnitine)
   Docosa-4,7,10,13,16-pentaenoyl carnitine [cytosol] => Docosa-4,7,10,13,16-pentaenoyl carnitine [mitochondrion]

35. Carnitine Transferase
   CoA + Docosa-4,7,10,13,16-pentaenoyl carnitine => L-Carnitine + Docosa-4,7,10,13,16-pentaenoyl coenzyme A  (mitochondrion)

36. Carnitine O-Palmitoyltransferase
   L-Carnitine + Dihomo-gamma-linolenyl coenzyme A => CoA + Dihomo-gamma-linolenyl carnitine  (cytosol)

37. Transport into the Mitochondria (Carnitine)
   Dihomo-gamma-linolenyl carnitine [cytosol] => Dihomo-gamma-linolenyl carnitine [mitochondrion]

38. Carnitine Transferase
   CoA + Dihomo-gamma-linolenyl carnitine => L-Carnitine + Dihomo-gamma-linolenyl coenzyme A  (mitochondrion)

39. Transport of 2, 6 Dimethylheptanoyl Carnitine, Mitochondrial
   2,6 dimethylheptanoyl carnitine [cytosol] <=> 2,6 dimethylheptanoyl carnitine [mitochondrion]

40. 4, 8 Dimethylnonanoyl Carnitine Transport, Mitochondrial
   4,8 dimethylnonanoyl carnitine [cytosol] <=> 4,8 dimethylnonanoyl carnitine [mitochondrion]

41. Carnitine O-Palmitoyltransferase
   L-Carnitine + Eicosatetranoyl coenzyme A => CoA + Eicosatetranoyl carnitine  (cytosol)

42. Transport of 8Z,11Z,14Z,17Z-Eicosatetraenoylcarnitine, Mitochondrial
   Eicosatetranoyl carnitine [cytosol] => Eicosatetranoyl carnitine [mitochondrion]

43. Carnitine Transferase
   CoA + Eicosatetranoyl carnitine => L-Carnitine + Eicosatetranoyl coenzyme A  (mitochondrion)

44. Carnitine O-Palmitoyltransferase
   L-Carnitine + Trans-Octadec-2-enoyl-CoA => CoA + Elaidic carnitine  (cytosol)

45. Transport of (9E)-Octadecenoylcarnitine, Mitochondrial
   Elaidic carnitine [cytosol] => Elaidic carnitine [mitochondrion]

46. Carnitine Transferase
   CoA + Elaidic carnitine => L-Carnitine + Trans-Octadec-2-enoyl-CoA  (mitochondrion)

47. Carnitine Fatty-Acyl Transferase
   L-Carnitine + Heptadecanoyl coa => CoA + Heptadecanoyl carnitine  (cytosol)

48. Heptadecanoate Transport into the Mitochondria
   Heptadecanoyl carnitine [cytosol] => Heptadecanoyl carnitine [mitochondrion]

49. Carnitine Fatty-Acyl Transferase
   CoA + Heptadecanoyl carnitine => L-Carnitine + Heptadecanoyl coa  (mitochondrion)

50. Carnitine O-Palmitoyltransferase
   L-Carnitine + Linoelaidyl coenzyme A => CoA + Linoelaidyl carnitine  (cytosol)

51. Transport into the Mitochondria (Carnitine)
   Linoelaidyl carnitine [cytosol] => Linoelaidyl carnitine [mitochondrion]

52. Carnitine Transferase
   CoA + Linoelaidyl carnitine => L-Carnitine + Linoelaidyl coenzyme A  (mitochondrion)

53. Carnitine O-Palmitoyltransferase
   L-Carnitine + Linoleic coenzyme A => CoA + Linoleyl carnitine  (cytosol)

54. Transport into the Mitochondria (Carnitine)
   Linoleyl carnitine [cytosol] => Linoleyl carnitine [mitochondrion]

55. Carnitine Transferase
   CoA + Linoleyl carnitine => L-Carnitine + Linoleic coenzyme A  (mitochondrion)

56. Carnitine O-Palmitoyltransferase
   L-Carnitine + Alpha-Linolenoyl-CoA => CoA + Alpha-linolenyl carnitine  (cytosol)

57. Transport into the Mitochondria (Carnitine)
   Alpha-linolenyl carnitine [cytosol] => Alpha-linolenyl carnitine [mitochondrion]

58. Carnitine Transferase
   CoA + Alpha-linolenyl carnitine => L-Carnitine + Alpha-Linolenoyl-CoA  (mitochondrion)

59. Carnitine O-Palmitoyltransferase
   L-Carnitine + Gamma-linolenoyl-CoA => CoA + Gamma-linolenyl carnitine  (cytosol)

60. Transport into the Mitochondria (Carnitine)
   Gamma-linolenyl carnitine [cytosol] => Gamma-linolenyl carnitine [mitochondrion]

61. Carnitine Transferase
   CoA + Gamma-linolenyl carnitine => L-Carnitine + Gamma-linolenoyl-CoA  (mitochondrion)

62. Transport into the Mitochondria from Cytosol (Carnitine)
   Propionyl-carnitine [cytosol] => Propionyl-carnitine [mitochondrion]

63. Pentadecanoate Transport into the Mitochondria
   Pendtadenoyl carnitine [cytosol] => Pendtadenoyl carnitine [mitochondrion]

64. Carnitine Fatty-Acyl Transferase
   Rtotal3coa c + L-Carnitine => Rtotal3crn c + CoA  (cytosol)

65. R Group Transport into the Mitochondria
   Rtotal3crn c [cytosol] => Rtotal3crn c [mitochondrion]

66. R Group Transport into the Mitochondria
   Rtotal3crn c + CoA => Rtotal3coa c + L-Carnitine  (mitochondrion)

67. Carnitine O-Palmitoyltransferase
   L-Carnitine + Stearidonyl coenzyme A => CoA + Stearidonyl carnitine  (cytosol)

68. Transport into the Mitochondria (Carnitine)
   Stearidonyl carnitine [cytosol] => Stearidonyl carnitine [mitochondrion]

69. Carnitine Transferase
   CoA + Stearidonyl carnitine => L-Carnitine + Stearidonyl coenzyme A  (mitochondrion)

70. Carnitine O-Palmitoyltransferase
   L-Carnitine + Tetracosapentaenoyl coenzyme A, n-3 => CoA + Tetracosapentaenoyl carnitine  (cytosol)

71. Transport into the Mitochondria (Carnitine)
   Tetracosapentaenoyl carnitine [cytosol] => Tetracosapentaenoyl carnitine [mitochondrion]

72. Carnitine Transferase
   CoA + Tetracosapentaenoyl carnitine => L-Carnitine + Tetracosapentaenoyl coenzyme A, n-3  (mitochondrion)

73. Carnitine O-Palmitoyltransferase
   L-Carnitine + Tetracosapentaenoyl coenzyme A, n-6 => CoA + Tetracosapentaenoyl carnitine  (cytosol)

74. Transport into the Mitochondria (Carnitine)
   Tetracosapentaenoyl carnitine [cytosol] => Tetracosapentaenoyl carnitine [mitochondrion]

75. Carnitine Transferase
   CoA + Tetracosapentaenoyl carnitine => L-Carnitine + Tetracosapentaenoyl coenzyme A, n-6  (mitochondrion)

76. Carnitine O-Palmitoyltransferase
   L-Carnitine + Tetracosatetraenoyl coenzyme A => CoA + Tetracosatetraenoyl carnitine  (cytosol)

77. Transport into the Mitochondria (Carnitine)
   Tetracosatetraenoyl carnitine [cytosol] => Tetracosatetraenoyl carnitine [mitochondrion]

78. Carnitine Transferase
   CoA + Tetracosatetraenoyl carnitine => L-Carnitine + Tetracosatetraenoyl coenzyme A  (mitochondrion)

79. Carnitine O-Palmitoyltransferase
   L-Carnitine + Timnodonyl coenzyme A => CoA + Timnodonyl carnitine  (cytosol)

80. Transport into the Mitochondria (Carnitine)
   Timnodonyl carnitine [cytosol] => Timnodonyl carnitine [mitochondrion]

81. Carnitine Transferase
   CoA + Timnodonyl carnitine => L-Carnitine + Timnodonyl coenzyme A  (mitochondrion)

82. Transport into the Mitochondria (Carnitine)
   Tetradecanoyl carnitine [cytosol] => Tetradecanoyl carnitine [mitochondrion]

83. Carnitine Transferase
   CoA + Tetradecanoyl carnitine => L-Carnitine + Tetradecanoyl-CoA (n-C14:0CoA)  (mitochondrion)

Subsystem: Carnitine shuttle